Thiamine metabolism in an organism or community that the file does not name
Subsystem of SRR9206270.asm1 (Gibbons-Lab/2021_microbiome_course_data), a genome-scale metabolic model of an organism or community that the file does not name. It holds 5 reactions and 3 genes.
The model file names no subsystems; reactions are grouped by the subsystem or pathway that their identifiers have in BiGG, VMH, KEGG or MetaCyc, so a group may be only a fragment of its pathway.

1. 4 amino 5 hydroxymethyl 2 methylpyrimidine synthetase
   5-amino-1-(5-phospho-D-ribosyl)imidazole + 2 H+ → 4-Amino-5-hydroxymethyl-2-methylpyrimidine + Glycolaldehyde + Phosphate  (cytosol)
   Genes: k141_58_161

2. Thiamin phosphatase, EC 3.1.3.2
   H2O + Thiamin monophosphate → Phosphate + Thiamin  (cytosol)

3. Thiamine diphosphokinase, EC 2.7.6.2
   ATP + Thiamin → AMP + H+ + Thiamine diphosphate  (cytosol)
   Genes: k141_119_12

4. Thiaminase, EC 3.5.99.2
   H2O + Thiamin → 4-Amino-5-hydroxymethyl-2-methylpyrimidine + 4-Methyl-5-(2-hydroxyethyl)-thiazole + H+  (cytosol)

5. Thiazole synthesis from xylulose
   L-Cysteine + 1-deoxy-D-xylulose + Oxidized ferredoxin + L-Tyrosine → 4-Hydroxy-benzyl alcohol + 4-Methyl-5-(2-hydroxyethyl)-thiazole + CO2 + Reduced ferredoxin + H2O + 2 H+ + Ammonium + Pyruvate  (cytosol)
   Genes: k141_58_160

Genes: k141_58_161, k141_58_160, k141_119_12